One subsystem of AGORA2 Streptococcus agalactiae BSU165, a genome-scale metabolic model of Streptococcus agalactiae BSU165, version 2.01: 4 reactions and 9 genes.

1. CDP-3,6-dideoxy-D-glucose 2-epimerase
   CDP-3,6-dideoxy-D-glucose <-> CDP-3,6-dideoxy-D-mannose  (cytosol)
   Genes: WP_000717641.1 or SAG0106_RS112390

2. Glucose-1-Phosphate Thymidylyltransferase, EC 2.7.7.24
   dTTP + D-Glucose 1-phosphate + H+ -> dTDP-glucose(2-) + Diphosphate  (cytosol)
   Genes: SAG0106_RS0111230 or WP_000676114.1
   MetaNetX MNXR69063

3. DTDPglucose 4, 6-Dehydratase, EC 4.2.1.46
   dTDP-glucose(2-) -> dTDP-4-dehydro-6-deoxy-alpha-D-glucose(2-) + H2O  (cytosol)
   Genes: SAG0106_RS115250 or WP_000134282.1 or SAG0106_RS120795
   MetaNetX MNXR5009

4. ATP:D-ribose-5-phosphate 1-phosphotransferase
   ATP + alpha-D-Ribose 5-phosphate <-> ADP + H+ + D-Ribose 1,5-bisphosphate  (cytosol)
   Genes: WP_000068112.1 or SAG0106_RS112805

Subsystem: Nucleotide sugar metabolism